pseudo reaction in an organism or community that the file does not name
Subsystem of Model Exported from COBRA Toolbox (emilpaulitz/PCM), a genome-scale metabolic model of an organism or community that the file does not name. It holds 15 reactions and 1 gene.

1. PigmentPool (biomass)
   0.1305 beta-Carotene + [PR010401] Chlorophyll_a + 0.3212 [PR010401] Chlorophyll_b + 0.0112 Zeaxanthin + 0.0112 Antheraxanthin + 0.1497 Lutein + 0.0596 neoxanthin + 0.0112 Violaxanthin + 0.1 epsilon-Carotene + 0.1 7,8-Dihydro-beta-carotene + 0.1 (3Z)-Phytochromobilin => Pigments  (chloroplast)

2. BiomassRxn (biomass)
   5 H2O, water + 10 Adenosine 5-triphosphate + NAD+ + 6 NADPH + 2.5 O2, oxygen + Glucose + 5 H+, proton + Pigments + Proteins + Lipid + Starch, X+5 glucose units + Secondary metabolites and precursors prod. in chloroplast + Nucleotides lump metabolite => 5 NADP+ + 10 Adenosine 5-diphosphate + 10 Orthophosphate  (chloroplast)

3. ProteinPool (biomass)
   0.252 L-Glutamyl-tRNA(Glu) + 0.301 L-Alanyl-tRNA + 0.262 L-Arginyl-tRNA(Arg) + 0.073 L-Cysteinyl-tRNA(Cys) + 0.267 Glycyl-tRNA(Gly) + 0.341 L-Seryl-tRNA(Ser) + 0.225 L-Lysyl-tRNA + 0.094 L-Methionyl-tRNA + 0.162 L-Asparaginyl-tRNA(Asn) + 0.194 L-Isoleucyl-tRNA(Ile) + 0.257 L-Valyl-tRNA(Val) + 0.209 L-Aspartyl-tRNA(Asp) + 0.105 L-Tyrosyl-tRNA(Tyr) + 0.502 L-Tryptophanyl-tRNA(Trp) + 0.122 L-Prolyl-tRNA(Pro) + 0.147 Glutaminyl-tRNA + 0.094 L-Histidyl-tRNA(His) + 0.377 L-Leucyl-tRNA + 0.156 L-Phenylalanyl-tRNA(Phe) + 0.192 L-Threonyl-tRNA(Thr) => 0.252 tRNA(Glu) + Proteins + 0.301 tRNA(Ala) + 0.262 tRNA(Arg) + 0.073 tRNA(Cys) + 0.267 tRNA(Gly) + 0.341 tRNA(Ser) + 0.225 tRNA(Lys) + 0.094 tRNA(Met) + 0.162 tRNA(Asn) + 0.194 tRNA(Ile) + 0.257 tRNA(Val) + 0.209 tRNA(Asp) + 0.105 tRNA(Tyr) + 0.502 tRNA(Trp) + 0.122 tRNA(Pro) + 0.147 tRNA(Gln) + 0.094 tRNA(His) + 0.377 tRNA(Leu) + 0.156 tRNA(Phe) + 0.192 tRNA(Thr)  (chloroplast)

4. Magnesium Exchange
   Magnesium_cation [cytosol] <=> Magnesium_cation [chloroplast]

5. Convert general glucose to alpha-glucose
   Glucose => alpha-D-Glucose  (chloroplast)

6. Convert general glucose to beta-glucose
   Glucose => beta-D-Glucose  (chloroplast)

7. ATP pyrophosphohydrolase, EC 3.1.4.1, 3.6.1.8, 3.6.1.9
   H2O, water + Adenosine 5-triphosphate => Diphosphate, Pyrophosphate + Adenosine 5-monophosphate + H+, proton  (chloroplast)

8. NADPH:NAD+ oxidoreductase, EC 1.6.1.1, 1.6.1.2, 1.6.1.3
   NAD+ + NADPH <=> NADH + NADP+  (chloroplast)

9. nucelotidePool (biomass)
   0.31 dATP + 0.18 dGTP + 0.16 dTTP + 0.19 dCTP + 0.16 dUTP <=> Nucleotides lump metabolite  (chloroplast)

10. Pool for B6 vitamers
   Pyridoxamine phosphate + Pyridoxal phosphate + Pyridoxine phosphate + Pyridoxine + Pyridoxal + Pyridoxamine <=> B6 vitamers  (chloroplast)
   Genes: PSEUDO

11. precursorPool (biomass)
   0.1 Glutathione [chloroplast] + 0.1 5,6,7,8-Tetrahydrofolate [chloroplast] + 0.1 Geranyl_diphosphate [chloroplast] + 0.1 Geranylgeranyl_diphosphate [chloroplast] + 0.1 Tetrahydropteroyltri-L-glutamate [chloroplast] + 0.1 Plastoquinone-9 [chloroplast] + 0.1 Xanthoxin [cytosol] + 0.1 4-Aminobenzoate; p-ABA [cytosol] + 0.1 trans-Zeatin riboside [cytosol] + 0.1 FMN; Riboflavin-5-phosphate [chloroplast] + 0.1 FAD; Flavin adenine dinucleotide [chloroplast] + 0.1 Riboflavin [cytosol] + 0.1 Thiamin monophosphate [chloroplast] + 0.1 S-Sulfo-L-cysteine [chloroplast] + 0.1 Phylloquinone [chloroplast] + 0.1 Isoprene [chloroplast] + 0.1 Isochorismate [cytosol] + 0.1 Strigol [cytosol] + 0.1 ent-Kaurene [cytosol] + 0.1 alpha-Tocopherol [cytosol] + B6 vitamers [chloroplast] + 0.1 Melatonin precursor export pseudo metabolite [chloroplast] <=> Secondary metabolites and precursors prod. in chloroplast [chloroplast]

Boundary reactions, chloroplast, leaves the system: H+, proton; H2O, water; (2E,4E,6E)-7-Hydroxy-4-methylhepta-2,4,6-trienal; beta-Ionone.